blankName (saracardoso/Metabolic_Models): Glycerolipid metabolism
Organism: Homo sapiens
74 reactions and 66 genes.

reaction | equation | compartment | EC | gene rule | PMID
MAR00453 | glyceraldehyde + H+ + NADPH ⇌ glycerol + NADP+ | cytosol | 1.1.1.1, 1.1.1.2, 1.1.1.21, 1.1.1.72 | AKR1B1 or AKR1A1 or ADH6 or ADH1A or ADH7 or ADH1B or ADH5 or AKR1B10 or ADH4 or ADH1C | 11716357, 6753936, 6815419, 8916913, 9693960
MAR00456 | glyceraldehyde + H2O + NAD+ → glycerate + 2 H+ + NADH | cytosol | 1.2.1.3 | ALDH3A2 or ALDH2 or ALDH1B1 or ALDH9A1 or ALDH7A1 | 12705826, 170276, 6189823, 6285247, 8155713
MAR00458 | glycerol + NADP+ → glyceraldehyde + H+ + NADPH | mitochondria | 1.1.1.1, 1.1.1.2, 1.1.1.21, 1.1.1.72 | AKR1B1 or AKR1A1 or ADH6 or ADH1A or ADH7 or ADH1B or ADH5 or AKR1B10 or ADH4 or ADH1C | 11716357, 6753936, 6815419, 8916913, 9693960
MAR00459 | glyceraldehyde + H2O + NAD+ → glycerate + 2 H+ + NADH | mitochondria | 1.2.1.3 | ALDH3A2 or ALDH2 or ALDH1B1 or ALDH9A1 or ALDH7A1 | 12705826, 170276, 6189823, 6285247, 8155713
MAR00486 | lauroyl-CoA + sn-glycerol-3-phosphate → 1-acylglycerol-3P-laur + CoA | cytosol | 2.3.1.15 | GPAM or GPAT3 or GPAT4 or GPAT2 | 12573444, 17170135, 17389595 Closed in the default model.
MAR00487 | sn-glycerol-3-phosphate + tridecanoyl-CoA → 1-acylglycerol-3P-tridec + CoA | cytosol | 2.3.1.15 | GPAM or GPAT3 or GPAT4 or GPAT2 | 12573444, 17170135, 17389595 Closed in the default model.
MAR00488 | myristoyl-CoA + sn-glycerol-3-phosphate → 1-acylglycerol-3P-myrist + CoA | cytosol | 2.3.1.15 | GPAM or GPAT3 or GPAT4 or GPAT2 | 12573444, 17170135, 17389595 Closed in the default model.
MAR00489 | (9E)-tetradecenoyl-CoA + sn-glycerol-3-phosphate → 1-acylglycerol-3P-9-tetrade + CoA | cytosol | 2.3.1.15 | GPAM or GPAT3 or GPAT4 or GPAT2 | 12573444, 17170135, 17389595 Closed in the default model.
MAR00490 | (7Z)-tetradecenoyl-CoA + sn-glycerol-3-phosphate → 1-acylglycerol-3P-7-tetrade + CoA | cytosol | 2.3.1.15 | GPAM or GPAT3 or GPAT4 or GPAT2 | 12573444, 17170135, 17389595 Closed in the default model.
MAR00491 | 5-tetradecenoyl-CoA + sn-glycerol-3-phosphate → 1-acylglycerol-3P-5-tetrade + CoA | cytosol | 2.3.1.15 | GPAM or GPAT3 or GPAT4 or GPAT2 | 12573444, 17170135, 17389595 Closed in the default model.
MAR00492 | pentadecanoyl-CoA + sn-glycerol-3-phosphate → 1-acylglycerol-3P-pentade + CoA | cytosol | 2.3.1.15 | GPAM or GPAT3 or GPAT4 or GPAT2 | 12573444, 17170135, 17389595 Closed in the default model.
MAR00493 | palmitoyl-CoA + sn-glycerol-3-phosphate → 1-acylglycerol-3P-palm + CoA | cytosol | 2.3.1.15 | GPAM or GPAT3 or GPAT4 or GPAT2 | 12573444, 17170135, 17389595 Closed in the default model.
MAR00494 | palmitoleoyl-CoA + sn-glycerol-3-phosphate → 1-acylglycerol-3P-palmn + CoA | cytosol | 2.3.1.15 | GPAM or GPAT3 or GPAT4 or GPAT2 | 12573444, 17170135, 17389595 Closed in the default model.
MAR00495 | 7-hexadecenoyl-CoA + sn-glycerol-3-phosphate → 1-acylglycerol-3P-7-hexade + CoA | cytosol | 2.3.1.15 | GPAM or GPAT3 or GPAT4 or GPAT2 | 12573444, 17170135, 17389595 Closed in the default model.
MAR00496 | heptadecanoyl-CoA + sn-glycerol-3-phosphate → 1-acylglycerol-3P-heptade + CoA | cytosol | 2.3.1.15 | GPAM or GPAT3 or GPAT4 or GPAT2 | 12573444, 17170135, 17389595 Closed in the default model.
MAR00497 | (10Z)-heptadecenoyl-CoA + sn-glycerol-3-phosphate → 1-acylglycerol-3P-10-heptade + CoA | cytosol | 2.3.1.15 | GPAM or GPAT3 or GPAT4 or GPAT2 | 12573444, 17170135, 17389595 Closed in the default model.
MAR00498 | 9-heptadecenoyl-CoA + sn-glycerol-3-phosphate → 1-acylglycerol-3P-9-heptade + CoA | cytosol | 2.3.1.15 | GPAM or GPAT3 or GPAT4 or GPAT2 | 12573444, 17170135, 17389595 Closed in the default model.
MAR00499 | sn-glycerol-3-phosphate + stearoyl-CoA → 1-acylglycerol-3P-stea + CoA | cytosol | 2.3.1.15 | GPAM or GPAT3 or GPAT4 or GPAT2 | 12573444, 17170135, 17389595 Closed in the default model.
MAR00500 | (13Z)-octadecenoyl-CoA + sn-glycerol-3-phosphate → 1-acylglycerol-3P-13-octade + CoA | cytosol | 2.3.1.15 | GPAM or GPAT3 or GPAT4 or GPAT2 | 12573444, 17170135, 17389595 Closed in the default model.
MAR00501 | cis-vaccenoyl-CoA + sn-glycerol-3-phosphate → 1-acylglycerol-3P-cis-vac + CoA | cytosol | 2.3.1.15 | GPAM or GPAT3 or GPAT4 or GPAT2 | 12573444, 17170135, 17389595 Closed in the default model.
MAR00502 | oleoyl-CoA + sn-glycerol-3-phosphate → 1-acylglycerol-3P-ol + CoA | cytosol | 2.3.1.15 | GPAM or GPAT3 or GPAT4 or GPAT2 | 12573444, 17170135, 17389595 Closed in the default model.
MAR00503 | (9E)-octadecenoyl-CoA + sn-glycerol-3-phosphate → 1-acylglycerol-3P-9-octade + CoA | cytosol | 2.3.1.15 | GPAM or GPAT3 or GPAT4 or GPAT2 | 12573444, 17170135, 17389595 Closed in the default model.
MAR00504 | (7Z)-octadecenoyl-CoA + sn-glycerol-3-phosphate → 1-acylglycerol-3P-7-octade + CoA | cytosol | 2.3.1.15 | GPAM or GPAT3 or GPAT4 or GPAT2 | 12573444, 17170135, 17389595 Closed in the default model.
MAR00505 | (6Z,9Z)-octadecadienoyl-CoA + sn-glycerol-3-phosphate → 1-acylglycerol-3P-6,9-octa + CoA | cytosol | 2.3.1.15 | GPAM or GPAT3 or GPAT4 or GPAT2 | 12573444, 17170135, 17389595 Closed in the default model.
MAR00506 | nonadecanoyl-CoA + sn-glycerol-3-phosphate → 1-acylglycerol-3P-nanode + CoA | cytosol | 2.3.1.15 | GPAM or GPAT3 or GPAT4 or GPAT2 | - Closed in the default model.
MAR00507 | eicosanoyl-CoA + sn-glycerol-3-phosphate → 1-acylglycerol-3P-eico + CoA | cytosol | 2.3.1.15 | GPAM or GPAT3 or GPAT4 or GPAT2 | 12573444, 17170135, 17389595 Closed in the default model.
MAR00508 | (13Z)-eicosenoyl-CoA + sn-glycerol-3-phosphate → 1-acylglycerol-3P-13-eicose + CoA | cytosol | 2.3.1.15 | GPAM or GPAT3 or GPAT4 or GPAT2 | 12573444, 17170135, 17389595 Closed in the default model.
MAR00509 | (11Z)-eicosenoyl-CoA + sn-glycerol-3-phosphate → 1-acylglycerol-3P-11-eico + CoA | cytosol | 2.3.1.15 | GPAM or GPAT3 or GPAT4 or GPAT2 | 12573444, 17170135, 17389595 Closed in the default model.
MAR00510 | 9-eicosenoyl-CoA + sn-glycerol-3-phosphate → 1-acylglycerol-3P-9-eicose + CoA | cytosol | 2.3.1.15 | GPAM or GPAT3 or GPAT4 or GPAT2 | 12573444, 17170135, 17389595 Closed in the default model.
MAR00511 | (8Z,11Z)-eicosadienoyl-CoA + sn-glycerol-3-phosphate → 1-acylglycerol-3P-8,11-eico + CoA | cytosol | 2.3.1.15 | GPAM or GPAT3 or GPAT4 or GPAT2 | 12573444, 17170135, 17389595 Closed in the default model.
MAR00512 | (5Z,8Z,11Z)-eicosatrienoyl-CoA + sn-glycerol-3-phosphate → 1-acylglycerol-3P-5,8,11-eico + CoA | cytosol | 2.3.1.15 | GPAM or GPAT3 or GPAT4 or GPAT2 | 12573444, 17170135, 17389595 Closed in the default model.
MAR00513 | heneicosanoyl-CoA + sn-glycerol-3-phosphate → 1-acylglycerol-3P-heneico + CoA | cytosol | 2.3.1.15 | GPAM or GPAT3 or GPAT4 or GPAT2 | - Closed in the default model.
MAR00514 | docosanoyl-CoA + sn-glycerol-3-phosphate → 1-acylglycerol-3P-docosa + CoA | cytosol | 2.3.1.15 | GPAM or GPAT3 or GPAT4 or GPAT2 | 12573444, 17170135, 17389595 Closed in the default model.
MAR00515 | (13Z)-docosenoyl-CoA + sn-glycerol-3-phosphate → 1-acylglycerol-3P-13-docose + CoA | cytosol | 2.3.1.15 | GPAM or GPAT3 or GPAT4 or GPAT2 | 12573444, 17170135, 17389595 Closed in the default model.
MAR00516 | (11Z)-docosenoyl-CoA + sn-glycerol-3-phosphate → 1-acylglycerol-3P-11-docose + CoA | cytosol | 2.3.1.15 | GPAM or GPAT3 or GPAT4 or GPAT2 | 12573444, 17170135, 17389595 Closed in the default model.
MAR00517 | sn-glycerol-3-phosphate + tricosanoyl-CoA → 1-acylglycerol-3P-trico + CoA | cytosol | 2.3.1.15 | GPAM or GPAT3 or GPAT4 or GPAT2 | 12573444, 17170135, 17389595 Closed in the default model.
MAR00518 | sn-glycerol-3-phosphate + tetracosanoyl-CoA → 1-acylglycerol-3P-tetraco + CoA | cytosol | 2.3.1.15 | GPAM or GPAT3 or GPAT4 or GPAT2 | 12573444, 17170135, 17389595 Closed in the default model.
MAR00519 | (15Z)-tetracosenoyl-CoA + sn-glycerol-3-phosphate → 1-acylglycerol-3P-15-tetra + CoA | cytosol | 2.3.1.15 | GPAM or GPAT3 or GPAT4 or GPAT2 | 12573444, 17170135, 17389595 Closed in the default model.
MAR00520 | hexacosanoyl-CoA + sn-glycerol-3-phosphate → 1-acylglycerol-3P-hexacosa + CoA | cytosol | 2.3.1.15 | GPAM or GPAT3 or GPAT4 or GPAT2 | 12573444, 17170135, 17389595 Closed in the default model.
MAR00521 | hexacosenoyl-CoA + sn-glycerol-3-phosphate → 1-acylglycerol-3P-hexecose + CoA | cytosol | 2.3.1.15 | GPAM or GPAT3 or GPAT4 or GPAT2 | 12573444, 17170135, 17389595 Closed in the default model.
MAR00522 | linolenoyl-CoA + sn-glycerol-3-phosphate → 1-acylglycerol-3P-linolen + CoA | cytosol | 2.3.1.15 | GPAM or GPAT3 or GPAT4 or GPAT2 | 12573444, 17170135, 17389595 Closed in the default model.
MAR00523 | (6Z,9Z,12Z,15Z)-octadecatetraenoyl-CoA + sn-glycerol-3-phosphate → 1-acylglycerol-3P-6,9,12,15-octa + CoA | cytosol | 2.3.1.15 | GPAM or GPAT3 or GPAT4 or GPAT2 | 12573444, 17170135, 17389595 Closed in the default model.
MAR00524 | (8Z,11Z,14Z,17Z)-eicosatetraenoyl-CoA + sn-glycerol-3-phosphate → 1-acylglycerol-3P-8,11,14,17-eico + CoA | cytosol | 2.3.1.15 | GPAM or GPAT3 or GPAT4 or GPAT2 | 12573444, 17170135, 17389595 Closed in the default model.
MAR00525 | (5Z,8Z,11Z,14Z,17Z)-eicosapentaenoyl-CoA + sn-glycerol-3-phosphate → 1-acylglycerol-3P-5,8,11,14,17-eico + CoA | cytosol | 2.3.1.15 | GPAM or GPAT3 or GPAT4 or GPAT2 | 12573444, 17170135, 17389595 Closed in the default model.
MAR00526 | (7Z,10Z,13Z,16Z,19Z)-docosapentaenoyl-CoA + sn-glycerol-3-phosphate → 1-acylglycerol-3P-7,10,13,16,19-docosa + CoA | cytosol | 2.3.1.15 | GPAM or GPAT3 or GPAT4 or GPAT2 | 12573444, 17170135, 17389595 Closed in the default model.
MAR00527 | (9Z,12Z,15Z,18Z,21Z)-tetracosapentaenoyl-CoA + sn-glycerol-3-phosphate → 1-acylglycerol-3P-9,12,15,18,21-tetra + CoA | cytosol | 2.3.1.15 | GPAM or GPAT3 or GPAT4 or GPAT2 | 12573444, 17170135, 17389595 Closed in the default model.
MAR00528 | (6Z,9Z,12Z,15Z,18Z,21Z)-tetracosahexaenoyl-CoA + sn-glycerol-3-phosphate → 1-acylglycerol-3P-6,9,12,15,18,21-tetra + CoA | cytosol | 2.3.1.15 | GPAM or GPAT3 or GPAT4 or GPAT2 | 12573444, 17170135, 17389595 Closed in the default model.
MAR00529 | (4Z,7Z,10Z,13Z,16Z,19Z)-docosahexaenoyl-CoA + sn-glycerol-3-phosphate → 1-acylglycerol-3P-4,7,10,13,16,19-doco + CoA | cytosol | 2.3.1.15 | GPAM or GPAT3 or GPAT4 or GPAT2 | 12573444, 17170135, 17389595 Closed in the default model.
MAR00530 | (11Z,14Z,17Z)-eicosatrienoyl-CoA + sn-glycerol-3-phosphate → 1-acylglycerol-3P-11,14,17-eico + CoA | cytosol | 2.3.1.15 | GPAM or GPAT3 or GPAT4 or GPAT2 | 12573444, 17170135, 17389595 Closed in the default model.
MAR00531 | 13,16,19-docosatrienoyl-CoA + sn-glycerol-3-phosphate → 1-acylglycerol-3P-13,16,19-doco + CoA | cytosol | 2.3.1.15 | GPAM or GPAT3 or GPAT4 or GPAT2 | 12573444, 17170135, 17389595 Closed in the default model.
MAR00532 | 10,13,16,19-docosatetraenoyl-CoA + sn-glycerol-3-phosphate → 1-acylglycerol-3P-10,13,16,19-doco + CoA | cytosol | 2.3.1.15 | GPAM or GPAT3 or GPAT4 or GPAT2 | 12573444, 17170135, 17389595 Closed in the default model.
MAR00533 | 12,15,18,21-tetracosatetraenoyl-CoA + sn-glycerol-3-phosphate → 1-acylglycerol-3P-12,15,18,21-tetra + CoA | cytosol | 2.3.1.15 | GPAM or GPAT3 or GPAT4 or GPAT2 | 12573444, 17170135, 17389595 Closed in the default model.
MAR00534 | linoleoyl-CoA + sn-glycerol-3-phosphate → 1-acylglycerol-3P-lin + CoA | cytosol | 2.3.1.15 | GPAM or GPAT3 or GPAT4 or GPAT2 | 12573444, 17170135, 17389595 Closed in the default model.
MAR00535 | gamma-linolenoyl-CoA + sn-glycerol-3-phosphate → 1-acylglycerol-3P-gamma-lin + CoA | cytosol | 2.3.1.15 | GPAM or GPAT3 or GPAT4 or GPAT2 | 12573444, 17170135, 17389595 Closed in the default model.
MAR00536 | dihomo-gamma-linolenoyl-CoA + sn-glycerol-3-phosphate → 1-acylglycerol-3P-dihomo-gamma + CoA | cytosol | 2.3.1.15 | GPAM or GPAT3 or GPAT4 or GPAT2 | 12573444, 17170135, 17389595 Closed in the default model.
MAR00537 | arachidonyl-CoA + sn-glycerol-3-phosphate → 1-acylglycerol-3P-arach + CoA | cytosol | 2.3.1.15 | GPAM or GPAT3 or GPAT4 or GPAT2 | 12573444, 17170135, 17389595 Closed in the default model.
MAR00538 | (7Z,10Z,13Z,16Z)-docosatetraenoyl-CoA + sn-glycerol-3-phosphate → 1-acylglycerol-3P-7,10,13,16-docosa + CoA | cytosol | 2.3.1.15 | GPAM or GPAT3 or GPAT4 or GPAT2 | 12573444, 17170135, 17389595 Closed in the default model.
MAR00539 | (9Z,12Z,15Z,18Z)-tetracosatetraenoyl-CoA + sn-glycerol-3-phosphate → 1-acylglycerol-3P-9,12,15,18-tetraco + CoA | cytosol | 2.3.1.15 | GPAM or GPAT3 or GPAT4 or GPAT2 | 12573444, 17170135, 17389595 Closed in the default model.
MAR00540 | (6Z,9Z,12Z,15Z,18Z)-tetracosapentaenoyl-CoA + sn-glycerol-3-phosphate → 1-acylglycerol-3P-6,9,12,15,18-tetraco + CoA | cytosol | 2.3.1.15 | GPAM or GPAT3 or GPAT4 or GPAT2 | 12573444, 17170135, 17389595 Closed in the default model.
MAR00541 | (4Z,7Z,10Z,13Z,16Z)-docosapentaenoyl-CoA + sn-glycerol-3-phosphate → 1-acylglycerol-3P-4,7,10,13,16-docosa + CoA | cytosol | 2.3.1.15 | GPAM or GPAT3 or GPAT4 or GPAT2 | 12573444, 17170135, 17389595 Closed in the default model.
MAR00542 | (11Z,14Z)-eicosadienoyl-CoA + sn-glycerol-3-phosphate → 1-acylglycerol-3P-11,14-eicosa + CoA | cytosol | 2.3.1.15 | GPAM or GPAT3 or GPAT4 or GPAT2 | 12573444, 17170135, 17389595 Closed in the default model.
MAR00543 | (13Z,16Z)-docosadienoyl-CoA + sn-glycerol-3-phosphate → 1-acylglycerol-3P-13,16-docosa + CoA | cytosol | 2.3.1.15 | GPAM or GPAT3 or GPAT4 or GPAT2 | 12573444, 17170135, 17389595 Closed in the default model.
MAR00544 | 10,13,16-docosatrienoyl-CoA + sn-glycerol-3-phosphate → 1-acylglycerol-3P-10,13,16-docosa + CoA | cytosol | 2.3.1.15 | GPAM or GPAT3 or GPAT4 or GPAT2 | 12573444, 17170135, 17389595 Closed in the default model.
MAR00673 | 1-acylglycerol-LD-TG1 pool + ATP → ADP + H+ + 1-acylglycerol-3P pool | cytosol | 2.7.1.94 | AGK | - Closed in the default model.
MAR00588 | 1-acylglycerol-3P pool + acyl-CoA pool → CoA + phosphatidate-LD-TAG pool | cytosol | 2.3.1.51 | ABHD5 or AGPAT4 or MBOAT2 or AGPAT5 or AGPAT3 or AGPAT2 or MBOAT1 or LCLAT1 or AGPAT1 | 16620771
MAR00596 | H2O + phosphatidate-LD-TAG pool → 1,2-diacylglycerol-LD-TAG pool + Pi | cytosol | 3.1.3.4 | PLPP1 or LPIN2 or PLPPR2 or PLPPR4 or PLPPR3 or LPIN3 or LPIN1 or PLPP2 or PLPP5 or PLPP3 or PLPP4 | 15258914, 8403799
MAR00674 | 1-acylglycerol-LD-PC pool + ATP → ADP + H+ + 1-acylglycerol-3P pool | cytosol | 2.7.1.94 | AGK | - Closed in the default model.
MAR00675 | 1-acylglycerol-LD-PE pool + ATP → ADP + H+ + 1-acylglycerol-3P pool | cytosol | 2.7.1.94 | AGK | -
MAR00676 | 1-acylglycerol-LD-PS pool + ATP → ADP + H+ + 1-acylglycerol-3P pool | cytosol | 2.7.1.94 | AGK | - Closed in the default model.
MAR00677 | 1-acylglycerol-LD-PI pool + ATP → ADP + H+ + 1-acylglycerol-3P pool | cytosol | 2.7.1.94 | AGK | - Closed in the default model.
MAR00678 | 1-acylglycerol-LD-SM pool + ATP → ADP + H+ + 1-acylglycerol-3P pool | cytosol | 2.7.1.94 | AGK | - Closed in the default model.
MAR04296 | ethanolamine-phosphate + H2O → acetaldehyde + H+ + NH3 + Pi | cytosol | 4.2.3.2 | ETNPPL | 5498429 Closed in the default model.
MAR04390 | DHAP + H2O → glycerone + Pi | extracellular | 3.1.3.1 | ALPL or ALPP or ALPG or ALPI | 1730777, 3042787 Closed in the default model.
MAR05254 | H2O + PC-LD pool → 2-lysolecithin pool + H+ + fatty acid pool | lysosome | 3.1.1.4 | PLA2G10 or PLA2G3 or PLA2G4C or PLA2G4A or PLA2G2D or PLA2G12A or PLA2G5 or PLA2G12B or PLA2G2F or PLA2G4D or PLB1 or PLA2G4F or JMJD7-PLA2G4B or PLA2G1B or PLAAT3 or PLA2G6 or PLA2G2C or PLA2G4E or PLA2G2A or PLA2G2E or PLA2G4B | 11275266, 14744027, 7356635 Closed in the default model.

Genes: AKR1B1, AKR1A1, ADH6, ADH1A, ADH7, ADH1B, ADH5, AKR1B10, ADH4, ADH1C, ALDH3A2, ALDH2, ALDH1B1, ALDH9A1, ALDH7A1, GPAM, GPAT3, GPAT4, GPAT2, ABHD5, AGPAT4, MBOAT2, AGPAT5, AGPAT3, AGPAT2, MBOAT1, LCLAT1, AGPAT1, PLPP1, LPIN2, PLPPR2, PLPPR4, PLPPR3, LPIN3, LPIN1, PLPP2, PLPP5, PLPP3, PLPP4, AGK, ETNPPL, ALPL, ALPP, ALPG, ALPI, PLA2G10, PLA2G3, PLA2G4C, PLA2G4A, PLA2G2D, PLA2G12A, PLA2G5, PLA2G12B, PLA2G2F, PLA2G4D, PLB1, PLA2G4F, JMJD7-PLA2G4B, PLA2G1B, PLAAT3, PLA2G6, PLA2G2C, PLA2G4E, PLA2G2A, PLA2G2E, PLA2G4B